One subsystem of AGORA2 Bacteroides intestinalis KLE1704, a genome-scale metabolic model of Bacteroides intestinalis KLE1704, version 2.01: 13 reactions and 12 genes.

1. ATP phosphoribosyltransferase, EC 2.4.2.17
   ATP + 5-Phospho-alpha-D-ribose 1-diphosphate → Diphosphate + 1-(5-Phosphoribosyl)-ATP  (cytosol)
   Genes: Bacteroides_intestinalis_KLE1704__.RAST.CDS.909
   MetaNetX MNXR68424

2. phosphoribosyl-ATP pyrophosphatase, EC 3.6.1.31
   H2O + 1-(5-Phosphoribosyl)-ATP → H+ + Diphosphate + 1-(5-Phosphoribosyl)-AMP  (cytosol)
   Genes: Bacteroides_intestinalis_KLE1704__.RAST.CDS.1100 and Bacteroides_intestinalis_KLE1704__.RAST.CDS.1100
   MetaNetX MNXR4426

3. phosphoribosyl-AMP cyclohydrolase, EC 3.5.4.19
   H2O + 1-(5-Phosphoribosyl)-AMP → 1-(5-Phosphoribosyl)-5-[(5-phosphoribosylamino)methylideneamino]imidazole-4-carboxamide  (cytosol)
   Genes: Bacteroides_intestinalis_KLE1704__.RAST.CDS.1100 and Bacteroides_intestinalis_KLE1704__.RAST.CDS.1100
   MetaNetX MNXR4424

4. 1-(5-phosphoribosyl)-5-[(5-phosphoribosylamino)methylideneamino)imidazole-4-carboxamide isomerase, EC 5.3.1.16
   1-(5-Phosphoribosyl)-5-[(5-phosphoribosylamino)methylideneamino]imidazole-4-carboxamide ⇌ 5-[(5-phospho-1-deoxyribulos-1-ylamino)methylideneamino]-1-(5-phosphoribosyl)imidazole-4-carboxamide  (cytosol)
   Genes: Bacteroides_intestinalis_KLE1704__.RAST.CDS.1098
   MetaNetX MNXR4439

5. Imidazole-glycerol-3-phosphate synthase, EC 2.4.2.-
   L-glutamine + 5-[(5-phospho-1-deoxyribulos-1-ylamino)methylideneamino]-1-(5-phosphoribosyl)imidazole-4-carboxamide → 5-Amino-1-(5-Phospho-D-ribosyl)imidazole-4-carboxamide + D-erythro-1-(Imidazol-4-yl)glycerol 3-phosphate + L-glutamate + H+  (cytosol)
   Genes: Bacteroides_intestinalis_KLE1704__.RAST.CDS.1097 and Bacteroides_intestinalis_KLE1704__.RAST.CDS.1099
   MetaNetX MNXR31741

6. imidazoleglycerol-phosphate dehydratase, EC 4.2.1.19
   D-erythro-1-(Imidazol-4-yl)glycerol 3-phosphate → H2O + 3-(Imidazol-4-yl)-2-oxopropyl phosphate  (cytosol)
   Genes: Bacteroides_intestinalis_KLE1704__.RAST.CDS.906
   MetaNetX MNXR3090

7. Histidinol-phosphate aminotransferase (EC 2.6.1.9)
   2-Oxoglutarate + L-Histidinol phosphate ⇌ L-glutamate + 3-(Imidazol-4-yl)-2-oxopropyl phosphate  (cytosol)
   Genes: Bacteroides_intestinalis_KLE1704__.RAST.CDS.907 and unknown gene
   MetaNetX MNXR31722

8. histidinol-phosphatase, EC 3.1.3.15
   H2O + L-Histidinol phosphate → L-Histidinol + phosphate  (cytosol)
   Genes: Bacteroides_intestinalis_KLE1704__.RAST.CDS.906
   MetaNetX MNXR2969

9. L-histidinol:NAD+ oxidoreductase
   L-Histidinol + NAD+ ⇌ H+ + L-Histidinal + NADH  (cytosol)
   Genes: Bacteroides_intestinalis_KLE1704__.RAST.CDS.908
   MetaNetX MNXR58251

10. L-histidinal:NAD+ oxidoreductase
   H2O + L-Histidinal + NAD+ → 2 H+ + L-histidine + NADH  (cytosol)
   Genes: Bacteroides_intestinalis_KLE1704__.RAST.CDS.908
   MetaNetX MNXR59227

11. Histidase, EC 4.3.1.3
   L-histidine → Ammonium + Urocanate  (cytosol)
   Genes: Bacteroides_intestinalis_KLE1704__.RAST.CDS.3365 or Bacteroides_intestinalis_KLE1704__.RAST.CDS.2582
   MetaNetX MNXR83116

12. Urocanase, EC 4.2.1.49
   H2O + Urocanate → 4-Imidazolone-5-propanoate  (cytosol)
   Genes: Bacteroides_intestinalis_KLE1704__.RAST.CDS.3369
   KEGG R02914; MetaNetX MNXR105150

13. Imidazolonepropionase, EC 3.5.2.7
   4-Imidazolone-5-propanoate + H2O → N-Formimidoyl-L-glutamate + H+  (cytosol)
   Genes: Bacteroides_intestinalis_KLE1704__.RAST.CDS.3367
   Rhea 23663; KEGG R02288; MetaNetX MNXR100896

Genes: Bacteroides_intestinalis_KLE1704__.RAST.CDS.909, Bacteroides_intestinalis_KLE1704__.RAST.CDS.3365, Bacteroides_intestinalis_KLE1704__.RAST.CDS.2582, Bacteroides_intestinalis_KLE1704__.RAST.CDS.908, Bacteroides_intestinalis_KLE1704__.RAST.CDS.906, Bacteroides_intestinalis_KLE1704__.RAST.CDS.907, Bacteroides_intestinalis_KLE1704__.RAST.CDS.1097, Bacteroides_intestinalis_KLE1704__.RAST.CDS.1099, Bacteroides_intestinalis_KLE1704__.RAST.CDS.3367, Bacteroides_intestinalis_KLE1704__.RAST.CDS.1100, Bacteroides_intestinalis_KLE1704__.RAST.CDS.1098, Bacteroides_intestinalis_KLE1704__.RAST.CDS.3369

Subsystem: Histidine metabolism